Nitrogen metabolism in an organism or community that the file does not name
Subsystem of Aliivibrio_sp_A24_bc68_testmultiplegenomes (TheMEMOLab/SalmonMicrobialGenomeAtlas_SMGA), a genome-scale metabolic model of an organism or community that the file does not name. It holds 3 reactions and 2 genes.

1. NADH:hydroxylamine oxidoreductase
   H2O + NAD+ + Ammonium ⇌ 2 H+ + Hydroxylamine + NADH  (cytosol)
   Genes: Aliivibrio_sp._A24_bc68__testmultiplegenomes.RAST.CDS.3571

2. nitric oxide dioxygenase, EC 1.14.12.17
   NADH + 2 Nitric oxide + 2 O2 → H+ + NAD+ + 2 Nitrate  (cytosol)
   Genes: Aliivibrio_sp._A24_bc68__testmultiplegenomes.RAST.CDS.301

3. nitric oxide dioxygenase, EC 1.14.12.17
   NADPH + 2 Nitric oxide + 2 O2 → H+ + NADP+ + 2 Nitrate  (cytosol)
   Genes: Aliivibrio_sp._A24_bc68__testmultiplegenomes.RAST.CDS.301